Pantothenate and CoA biosynthesis in an organism or community that the file does not name
Subsystem of 1496.5909.PATRIC.KEGGprot.bhi (csbl/cdifficile_diet_interactions), a genome-scale metabolic model of an organism or community that the file does not name. It holds 13 reactions and 13 genes.
The model file names no subsystems; reactions are grouped by the subsystem or pathway that their identifiers have in BiGG, VMH, KEGG or MetaCyc, so a group may be only a fragment of its pathway.
The model names genes by KEGG entries, such as cdc:CD196_3346. These are probably homologs, not this organism's own genes.

reaction | equation | compartment | EC | gene rule | PMID
ATP:pantothenate 4'-phosphotransferase | Pantetheine + ATP <-> Phosphopantetheine + ADP + H+ | cytosol | 2.7.1.33, 2.7.1.34 | cdc:CD196_3346 | -
Pantetheine-Phosphate Adenylyltransferase | ATP + Phosphopantetheine -> PPi + Dephospho-CoA | cytosol | 2.7.7.3 | cdf:CD630_25580 | -
Dephospho-Coa Kinase | Dephospho-CoA + ATP -> ADP + CoA + H+ | cytosol | 2.7.1.24 | acry:AC20117_18105 or cdc:CD196_0987 | -
ATP:pantothenate 4'-phosphotransferase | PAN + ATP <-> ADP + H+ + 4-phosphopantothenate | cytosol | 2.7.1.33 | cdc:CD196_3346 | -
(R)-4'-Phosphopantothenate:L-Cysteine Ligase | 4-phosphopantothenate + CTP + L-Cysteine -> CMP + PPi + 2 H+ + (R)-4'-Phosphopantothenoyl-L-cysteine | cytosol | 6.3.2.5 | gac:GACE_1883 or cdc:CD196_2426 | -
N-[(R)-4'-Phosphopantothenoyl]-L-cysteine carboxy-lyase | (R)-4'-Phosphopantothenoyl-L-cysteine + H+ -> Phosphopantetheine + CO2 | cytosol | 4.1.1.36 | gac:GACE_1883 or cdc:CD196_2426 | -
ATP:pantothenate 4'-phosphotransferase | N-Pantothenoylcysteine + ATP <-> ADP + H+ + (R)-4'-Phosphopantothenoyl-L-cysteine | cytosol | 2.7.1.33 | cdc:CD196_3346 | -
CoA:apo-[acyl-carrier-protein] pantetheinephosphotransferase | apo-ACP + CoA <-> ACP + Adenosine 3-5-bisphosphate | cytosol | 2.7.8.-, 2.7.8.7 | cdc:CD196_3256 or ahg:AHOG_18560 | -
(R)-Pantoate:NADP+ 2-oxidoreductase | NADP + Pantoate <-> NADPH + H+ + 2-Dehydropantoate | cytosol | 1.1.1.169 | cdc:CD196_0201 | -
3-CH3-2-OXOBUTANOATE-OH-CH3-XFER-RXN | 3-Methyl-2-oxobutanoate + H2O + 5-10-Methylenetetrahydrofolate <-> 2-Dehydropantoate + Tetrahydrofolate | cytosol | 2.1.2.11 | cdc:CD196_1385 | -
Acetolactate Synthase | 2 Pyruvate + H+ -> CO2 + ALCTT | cytosol | 2.2.1.6 | cdc:CD196_1437 | -
2,3-Dihydroxy-3-Methylbutanoate:Nadp+ Oxidoreductase (Isomerizing) | ALCTT + NADPH + H+ <-> 2,3-Dihydroxy-isovalerate + NADP | cytosol | 1.1.1.86 | cdc:CD196_1436 | -
2,3-Dihydroxy-3-methylbutanoate hydro-lyase | 2,3-Dihydroxy-isovalerate -> H2O + 3-Methyl-2-oxobutanoate | cytosol | 4.2.1.9 | cdc:CD196_1884 | -

Genes: gac:GACE_1883, cdc:CD196_2426, acry:AC20117_18105, cdc:CD196_0987, cdc:CD196_1385, cdc:CD196_3346, cdc:CD196_1436, cdf:CD630_25580, cdc:CD196_3256, ahg:AHOG_18560, cdc:CD196_1884, cdc:CD196_0201, cdc:CD196_1437